One subsystem of filtered-Reactions.tbl (DriesClose/Validation-PaRMMoSaHN), a genome-scale metabolic model of an organism or community that the file does not name: 4 reactions and 5 genes.

1. (S)-Lactate:ferricytochrome-c 2-oxidoreductase, EC 1.1.2.3
   2 Cytochrome c3+ + L-Lactate → 2 H+ + Pyruvate + 2 Cytochrome c2+  (cytosol)
   Genes: EABAIN_06735

2. (R)-Lactate:ferricytochrome-c-553 2-oxidoreductase, EC 1.1.2.5
   D-Lactate + 2 Ferricytochrome c-553 ⇌ Pyruvate + 2 Ferrocytochrome c-553  (cytosol)
   Genes: EABAIN_13025

3. acetyl-CoA:phosphate acetyltransferase, EC 2.3.1.8
   Phosphate + Acetyl-CoA ⇌ CoA + Acetylphosphate  (cytosol)
   Genes: EABAIN_08950

4. ATP:acetate phosphotransferase, EC 2.7.2.1
   ATP + Acetate ⇌ ADP + Acetylphosphate  (cytosol)
   Genes: EABAIN_11190 or EABAIN_11195

Subsystem: lactate fermentation to acetate, CO2 and hydrogen (Desulfovibrionales)